AGORA2 Enterococcus faecalis ERV103: Reactions with no subsystem
Organism: Enterococcus faecalis ERV103
16 reactions and 19 genes.

1. ATP synthase (four protons for one ATP) (ATPS4), EC 3.6.3.14
   ADP [cytosol] + 4 proton [extracellular space] + hydrogenphosphate [cytosol] => ATP [cytosol] + Water [cytosol] + 3 proton [cytosol]
   Genes: HMPREF1328_RS11235 and unknown genes and (HMPREF1328_RS11225 or WP_002356559.1) and HMPREF1328_RS11245 and unknown gene and HMPREF1328_RS11240 and HMPREF1328_RS11230 and unknown gene

2. cytochrome oxidase bd (ubiquinol-8: 2 protons) (CYTBD), EC 1.10.3.14
   2 proton [cytosol] + 0.5 O2 [cytosol] + Ubiquinol-8 [cytosol] => Water [cytosol] + 2 proton [extracellular space] + Ubiquinone-8 [cytosol]
   Genes: 1134785.3.2166.peg or 1134785.3.2167.peg

3. Fe2 NAD oxidoreductase (FE2DH)
   2 Fe2+ + proton + Nicotinamide adenine dinucleotide <=> 2 Fe3+ + Nicotinamide adenine dinucleotide - reduced  (cytosol)
   Genes: HMPREF1328_RS10695 or HMPREF1328_RS09800

4. bio1
   0.0079397 10-Formyltetrahydrofolate + 0.0079397 2-Demethylmenaquinone 8 + 0.0079397 5-Methyltetrahydrofolate + 0.0079397 acyl carrier protein + 0.0018061 Peptidoglycan polymer (n subunits) + 0.0079397 Adenosylcobalamin + 0.0018061 Anteisoheptadecanoyllipoteichoic acid (n=24), linked, unsubstituted + 0.0018061 Anteisoheptadecanoyllipoteichoic acid (n=24), linked, N-acetyl-D-glucosamine + 0.0018061 Anteisoheptadecanoyllipoteichoic acid (n=24), linked, D-alanine substituted + 0.0018061 Anteisoheptadecanoyllipoteichoic acid (n=24), linked, glucose substituted + 0.26756 L-alanine + 0.0079397 S-Adenosyl-L-methionine + 0.1934 L-arginine + 0.14833 L-asparagine + 0.14833 L-aspartate + 41.2914 ATP + 0.0079397 calcium(2+) + 0.0079397 Chloride + 0.0085871 cardiolipin (tetraoctadecanoyl, n-C18:0) + 0.0085871 cardiolipin (14-methyl-hexadecanoyl, anteiso-C17) + 0.0085871 cardiolipin (15-methyl-hexadecanoyl, iso-C17) + 0.0079397 Coenzyme A + 0.0079397 Co2+ + 0.026124 CTP + 0.0079397 Cu2+ + 0.056954 L-cysteine + 0.016825 dATP + 0.010052 dCTP + 0.010052 dGTP + DNA replication + 0.016825 dTTP + 0.0079397 Flavin adenine dinucleotide oxidized + 0.0079397 Fe2+ + 0.0079397 Fe3+ + 0.261 L-glutamine + 0.261 L-glutamate + 0.40933 Glycine + 0.0018061 glycerol teichoic acid (n=45), linked, unsubstituted + 0.0018061 glycerol teichoic acid (n=45), linked, D-ala substituted + 0.0018061 glycerol teichoic acid (n=45), linked, glucose substituted + 0.0079397 Reduced glutathione + 0.042403 GTP + 41.257 proton + 0.081948 L-histidine + 0.0018061 Isoheptadecanoyllipoteichoic acid (n=24), linked, unsubstituted + 0.0018061 Isoheptadecanoyllipoteichoic acid (n=24), linked, N-acetyl-D-glucosamine + 0.0018061 Isoheptadecanoyllipoteichoic acid (n=24), linked, D-alanine substituted + 0.0018061 Isoheptadecanoyllipoteichoic acid (n=24), linked, glucose substituted + 0.27043 L-isoleucine + 0.0079397 potassium + 0.34746 L-leucine + 0.3237 L-lysine + 0.1135 L-methionine + 0.0079397 magnesium + 0.0079397 Mn2+ + 0.0079397 Menaquinone 8 + 0.0079397 Nicotinamide adenine dinucleotide + 0.0079397 Nicotinamide adenine dinucleotide phosphate + 0.0085871 phosphatidylethanolamine (dioctadecanoyl, n-C18:0) + 0.0085871 Phosphatidylethanolamine (14-methyl-hexadecanoyl, anteiso-C17) + 0.0085871 Phosphatidylethanolamine (15-methyl-hexadecanoyl, iso-C17) + 0.0085871 Phosphatidylglycerol (dioctadecanoyl, n-C18:0) + 0.0085871 Phosphatidylglycerol (14-methyl-hexadecanoyl, anteiso-C17) + 0.0085871 Phosphatidylglycerol (15-methyl-hexadecanoyl, iso-C17) + 0.17619 L-phenylalanine + 0.0079397 Protoheme + 0.16103 L-proline + Protein biosynthesis + 0.0079397 Putrescine + 0.0079397 Pyridoxal 5-phosphate + 0.0079397 Ubiquinone-8 + 0.0079397 Riboflavin + RNA transcription + 0.21675 L-serine + 0.0079397 Siroheme + 0.0079397 sulfate + 0.0079397 Spermidine + 0.0018061 Stearoyllipoteichoic acid (n=24), linked, unsubstituted + 0.0018061 Stearoyllipoteichoic acid (n=24), linked, N-acetyl-D-glucosamine + 0.0018061 Stearoyllipoteichoic acid (n=24), linked, D-alanine substituted + 0.0018061 Stearoyllipoteichoic acid (n=24), linked, glucose substituted + 0.0018061 minor teichoic acid (acetylgalactosamine glucose phosphate, n=30) + 0.0079397 5,6,7,8-Tetrahydrofolate + 0.0079397 Thiamine diphosphate + 0.18684 L-threonine + 0.054496 L-tryptophan + 0.11104 L-tyrosine + 0.0018061 Undecaprenyl diphosphate + 0.028225 UTP + 0.30772 L-valine + 0.0079397 Zinc => 0.0072242 Peptidoglycan polymer (n-1 subunits) + 41.257 ADP + 0.0079397 apoprotein + Produced biomass + 0.0079397 Cobinamide + 0.0079397 5,6-Dimethylbenzimidazole + 45.354 Water + 41.2491 hydrogenphosphate + 0.1849 Diphosphate  (cytosol)

5. flavin reductase (NAD) (FLVRx), EC 1.5.1.36, 1.5.1.41
   proton + Nicotinamide adenine dinucleotide - reduced + Riboflavin => Nicotinamide adenine dinucleotide + Reduced riboflavin  (cytosol)
   Genes: HMPREF1328_RS18630

6. frdo (FRDO), EC 1.18.1.2
   Reduced ferredoxin + Nicotinamide adenine dinucleotide phosphate => Oxidized ferredoxin + proton + Nicotinamide adenine dinucleotide phosphate - reduced  (cytosol)
   Genes: WP_002415843.1

7. hydrogenase (ubiquinone-8: 2 protons) (HYD1), EC 1.12.99.6
   Hydrogen [cytosol] + 2 proton [cytosol] + Ubiquinone-8 [cytosol] => 2 proton [extracellular space] + Ubiquinol-8 [cytosol]
   Genes: unknown genes and (WP_002356974.1 or HMPREF1328_RS14640)

8. NADH dehydrogenase (ubiquinone-8 ) (NADH5), EC 1.6.5.3
   proton + Nicotinamide adenine dinucleotide - reduced + Ubiquinone-8 => Nicotinamide adenine dinucleotide + Ubiquinol-8  (cytosol)
   Genes: HMPREF1328_RS08215 or HMPREF1328_RS14670 or WP_002360017.1 or WP_002354747.1

9. NADH dehydrogenase (ubiquinone-8 & 3.5 protons) (NADH6), EC 1.6.5.3
   4.5 proton [cytosol] + Nicotinamide adenine dinucleotide - reduced [cytosol] + Ubiquinone-8 [cytosol] => 3.5 proton [extracellular space] + Nicotinamide adenine dinucleotide [cytosol] + Ubiquinol-8 [cytosol]
   Genes: WP_002361833.1

10. cytochrome oxidase bd (menaquinol-8: 2 protons) (CYTBD2), EC 1.10.3.12
   2 proton [cytosol] + Menaquinol 8 [cytosol] + 0.5 O2 [cytosol] => Water [cytosol] + 2 proton [extracellular space] + Menaquinone 8 [cytosol]
   Genes: 1134785.3.2166.peg or 1134785.3.2167.peg

11. NADH dehydrogenase (menaquinone-8 & 0 protons) (NADH10), EC 1.6.5.3
   proton + Menaquinone 8 + Nicotinamide adenine dinucleotide - reduced => Menaquinol 8 + Nicotinamide adenine dinucleotide  (cytosol)
   Genes: HMPREF1328_RS08215 or WP_002354747.1 or WP_002360017.1 or HMPREF1328_RS14670

12. Trimethylamine N-oxide reductase (menaquinol 8) (TMAOR1), EC 1.6.6.9
   proton + Menaquinol 8 + Trimethylamine N-oxide => Water + Menaquinone 8 + trimethylamine  (cytosol)

13. NADH dehydrogenase (menaquinone-8 & 2 protons) (NADH7), EC 1.6.5.3
   3 proton [cytosol] + Menaquinone 8 [cytosol] + Nicotinamide adenine dinucleotide - reduced [cytosol] => 2 proton [extracellular space] + Menaquinol 8 [cytosol] + Nicotinamide adenine dinucleotide [cytosol]
   Genes: WP_002361833.1

14. NADH dehydrogenase (demethylmenaquinone-8 & 2.8 protons) (NADH8), EC 1.6.5.3
   2-Demethylmenaquinone 8 [cytosol] + 3.8 proton [cytosol] + Nicotinamide adenine dinucleotide - reduced [cytosol] => 2-Demethylmenaquinol 8 [cytosol] + 2.8 proton [extracellular space] + Nicotinamide adenine dinucleotide [cytosol]
   Genes: WP_002361833.1

15. Trimethylamine N-oxide reductase (demethylmenaquinol 8) (TMAOR2), EC 1.6.6.9
   2-Demethylmenaquinol 8 + proton + Trimethylamine N-oxide => 2-Demethylmenaquinone 8 + Water + trimethylamine  (cytosol)

16. NADH dehydrogenase (demethylmenaquinone-8 & 0 protons) (NADH9), EC 1.6.5.3
   2-Demethylmenaquinone 8 + proton + Nicotinamide adenine dinucleotide - reduced => 2-Demethylmenaquinol 8 + Nicotinamide adenine dinucleotide  (cytosol)
   Genes: HMPREF1328_RS14670 or WP_002354747.1 or WP_002360017.1 or HMPREF1328_RS08215

Genes: HMPREF1328_RS11235, HMPREF1328_RS11225, WP_002356559.1, HMPREF1328_RS11245, HMPREF1328_RS11240, HMPREF1328_RS11230, 1134785.3.2166.peg, 1134785.3.2167.peg, HMPREF1328_RS10695, HMPREF1328_RS09800, HMPREF1328_RS18630, WP_002415843.1, WP_002356974.1, HMPREF1328_RS14640, HMPREF1328_RS08215, WP_002354747.1, WP_002360017.1, HMPREF1328_RS14670, WP_002361833.1